SRR9275364.asm1 (Gibbons-Lab/2021_microbiome_course_data), a genome-scale metabolic model of an organism or community that the file does not name: subsystems with one or two reactions
The model file names no subsystems; reactions are grouped by the subsystem or pathway that their identifiers have in BiGG, VMH, KEGG or MetaCyc, so a group may be only a fragment of its pathway.

Pantothenate and CoA biosynthesis
- 2-Dehydropantoate <=> 3-Methyl-2-oxobutanoate + Formaldehyde in the cytosol. 2-dehydropantoate formaldehyde-lyase (3-methyl-2-oxobutanoate-forming) (EC 2.1.2.11, 4.1.2.12), no gene assigned.

Benzoate degradation
- CoA + 3-Oxoadipyl-CoA => Acetyl-CoA + Succinyl-CoA in the cytosol. 3-oxoadipyl-CoA thiolase (EC 2.3.1.16, 2.3.1.174), no gene assigned.
- 4-Carboxymuconolactone + H+ => 5-Oxo-4,5-dihydrofuran-2-acetate + CO2 in the cytosol. 4 carboxymuconolactone decarboxylase (EC 4.1.1.44), encoded by k141_37_52.

Energy Production and Conversion
- H2O + Salicin 6-phosphate <=> 2-(Hydroxymethyl)phenol + Beta D glucose 6 phosphate in the cytosol. Salicin 6-phosphate glucohydrolase, encoded by k141_0_97.
- Glyceraldehyde 3-phosphate + NAD+ + Phosphate => 3-Phospho-D-glyceroyl phosphate + NADH + H+ in the cytosol. Glyceraldehyde-3-phosphate dehydrogenase, encoded by k141_21_33.

Aminosugars metabolism
- N-Acetyl-D-glucosamine 6-phosphate <=> N-Acetyl-D-glucosamine 1-phosphate in the cytosol. Phosphoacetylglucosamine mutase (EC 5.4.2.3), encoded by k141_26_5.

Riboflavin metabolism
- FMN C17H19N4O9P + H2O => Phosphate + Riboflavin C17H20N4O6 in the cytosol. Acid phosphatase (FMN) (EC 3.1.3.102, 3.1.3.2), encoded by k141_21_121 or k141_57_134.
- 2 5 Diamino 6 hydroxy 4 5 phosphoribosylamino pyrimidine + H2O + H+ => 5-Amino-6-(5'-phosphoribosylamino)uracil + Ammonium in the cytosol. Diaminohydroxyphosphoribosylaminopyrimidine deaminase, encoded by k141_57_152.

Selenoamino acid metabolism
- O-Acetyl-L-serine + Selenide => Acetate + Selenocysteine in the cytosol. O3-Acetyl-L-serine acetate-lyase (adding hydrogen sulfide), cytosol (EC 2.5.1.47), encoded by k141_47_137.
- NADPH + Selenocysteine => L-Alanine + NADP+ + Selenide in the cytosol. Selenocysteine lyase (nadph), encoded by k141_53_100.

Nucleotides
- DAMP + DATP <=> 2 DADP in the cytosol. Adenylate kinase (d form), encoded by k141_57_86.
- ADPglucose + H2O => AMP + D-Glucose 1-phosphate + 2 H+ in the cytosol. ADPglucose diphosphatase (EC 3.6.1.13, 3.6.1.21, 3.6.1.9), encoded by k141_53_67.

Amino acid metabolism: Cysteine and Methionine metabolism
- O Acetyl L homoserine + Hydrogen sulfide => Acetate + L-Homocysteine + H+ in the cytosol. O-aceytlhomoserine thiol lyase, encoded by k141_47_27 or k141_57_155.

IMP Biosynthesis
- 5-amino-1-(5-phospho-D-ribosyl)imidazole + CO2 <=> 5-amino-1-(5-phospho-D-ribosyl)imidazole-4-carboxylate + H+ in the cytosol. Phosphoribosylaminoimidazole carboxylase (EC 4.1.1.21), encoded by k141_47_110 or k141_47_111 or (k141_47_110 and k141_47_111).

Stickland Reaction
- (S)-3-Methyl-2-oxopentanoate + L-Glutamate <=> 2-Oxoglutarate + L-Isoleucine in the cytosol. Branched-chain-amino-acid transaminase, encoded by k141_0_84 or k141_53_133.
- 2-Oxoglutarate + D-Alanine <=> D-Glutamate + Pyruvate in the cytosol. D-alanine transaminase (EC 2.6.1.21), encoded by k141_60_25.

Glycerolipid metabolism
- D-Glyceraldehyde + H+ + NADPH <=> Glycerol + NADP+ in the cytosol. Alcohol dehydrogenase  glycerol  NADP (EC 1.1.1.2, 1.1.1.21, 1.1.1.372, 1.1.1.72), encoded by k141_16_48 or k141_37_71 or k141_57_137 or k141_57_63 or k141_60_97.

Other Amino Acid Metabolism
- Acetamide + H2O => Acetate + Ammonium in the cytosol. Amidase (EC 3.5.1.4), encoded by k141_60_47.
- Choline + NAD+ => Betaine aldehyde + H+ + NADH in the cytosol. Choline dehydrogenase (EC 1.1.1.1), encoded by k141_57_137 or k141_57_63.

Phenylalanine, tyrosine and tryptophan biosynthesis
- Chorismate + Ammonium => Anthranilate + H2O + H+ + Pyruvate in the cytosol. Anthranilate synthase 2 (EC 4.1.3.27), encoded by k141_0_46 or k141_53_178 or (k141_0_46 and k141_53_178).

Cofactor and Prosthetic Group Biosynthesis, Pantothenate and CoA Biosynthesis
- ATP + H+ + Pantetheine 4'-phosphate => Dephospho-CoA + Diphosphate in the cytosol. ATP:pantetheine-4'-phosphate adenylyltransferase (EC 2.7.7.3), encoded by k141_35_31.

Alanine, aspartate and glutamate metabolism
- L-Aspartate + H+ => L-Alanine + CO2 in the cytosol. Aspartate 4-decarboxylase (EC 4.1.1.12), encoded by k141_51_32.

Nicotinate and nicotinamide metabolism
- L-Aspartate + NADP+ => 2 H+ + Iminoaspartate + NADPH in the cytosol. L-aspartate oxidase (EC 1.4.1.21), no gene assigned.
- H+ + Nicotinate + 5-Phospho-alpha-D-ribose 1-diphosphate <=> Nicotinate D-ribonucleotide + Diphosphate in the cytosol. NAPRTase (rev) (EC 2.4.2.11), encoded by k141_35_29.

Cell Envelope Biosynthesis, Cellulose Metabolism
- Cellobiose + H2O => 2 D-Glucose in the periplasm. Beta glucosidase  periplasmic, encoded by k141_51_10.

Cellulose Metabolism
- Cellobiose + Phosphate <=> D-Glucose 1-phosphate + D-Glucose in the cytosol. Cellobiose phosphorylase (EC 2.4.1.20), encoded by k141_57_185.

Carbon metabolism
- Carbon monoxide + 2 Oxidized ferredoxin + H2O <=> CO2 + 2 Reduced ferredoxin + 2 H+ in the cytosol. MNXR26399, no gene assigned.

Heavy Metal Tolerance
- Copper [cytosol] + H+ [periplasm] + Potassium [periplasm] => Copper [periplasm] + H+ [cytosol] + Potassium [cytosol]. Copper  Cu2  transport out via proton antiport  periplasm, encoded by k141_16_96.

One carbon pool by folate
- 7,8-Dihydrofolate + H+ + NADH => NAD+ + 5,6,7,8-Tetrahydrofolate in the cytosol. Dihydrofolate reductase (NAD+) (EC 1.5.1.3), encoded by k141_57_132.
- S Aminomethyldihydrolipoylprotein CH6NS2X + 5,6,7,8-Tetrahydrofolate => Dihydrolipolprotein H2S2X + 5,10-Methylenetetrahydrofolate + Ammonium in the cytosol. Glycine cleavage complex (EC 2.1.2.10), encoded by k141_13_18.

Alternate Carbon, Ascorbate and Aldarate Metabolism
- 2,5-diketo-D-gluconate + H+ + NADPH => 2-Dehydro-D-gluconate + NADP+ in the cytosol. 2 5 diketo D gluconate reductase, encoded by k141_16_48.

NAD Metabolism
- Deamino-NAD+ + H2O => AMP + 2 H+ + Nicotinate D-ribonucleotide in the cytosol. Deamino-NAD+ nucleotidohydrolase (EC 3.6.1.22, 3.6.1.9), encoded by k141_13_16.
- ATP + Deamino-NAD+ + L-Glutamine + H2O => AMP + L-Glutamate + H+ + NAD+ + Diphosphate in the cytosol. Nicotinate-mononucleotide adenylyltransferase (EC 6.3.5.1), encoded by k141_21_123.

Pyrimidine catabolism
- 5,6-dihydrouracil + NADP+ <=> H+ + NADPH + Uracil in the cytosol. Dihydrouracil dehydrogenase (NADP) (EC 1.3.1.2), encoded by k141_53_154 or (k141_0_65 and k141_53_154).

Fatty Acid Degradation
- ATP + CoA + Tetradecanoate (n-C14:0) => AMP + Diphosphate + Tetradecanoyl-CoA (n-C14:0CoA) in the cytosol. Fatty acid  CoA ligase  tetradecanoate, encoded by k141_53_111 or k141_53_163 or k141_53_168 or k141_60_89.
- (R)-3-Hydroxybutyryl-CoA + H2O => (R)-3-Hydroxybutanoate + CoA + H+ in the cytosol. R hydroxy acyl CoA thioesterase  C40, encoded by k141_57_148.

Methane metabolism
- Formate + NAD+ => CO2 + NADH in the cytosol. Formate dehydrogenase (EC 1.2.1.2), encoded by k141_57_52.

Cholesterol metabolism
- Farnesyl diphosphate + Isopentenyl diphosphate => Geranylgeranyl diphosphate + Diphosphate in the cytosol. Farnesyltranstransferase (EC 2.5.1.29), encoded by k141_16_23 or k141_21_98.

Lysine degradation
- Glutaryl-CoA mitochondria <=> Crotonoyl-CoA + CO2 + H+ in the cytosol. GCDH, no gene assigned.
- 2 Oxoadipate + Lipoamide + H+ => S-Glutaryldihydrolipoamide + CO2 in the cytosol. OGDE1, no gene assigned.

Glucan Metabolism
- Beta-1,3/1,4-glucan (Barley, n=4, Glc beta1->3,4 Glc) + 3 H2O => 4 D-Glucose in the cytosol. Glucan hydrolysis by beta-1,4- and beta-1,3 glucosidase, encoded by k141_51_10 or k141_51_4.
- Beta-1,3/1,4-glucan (Barley, n=6, Glc beta1->3,4 Glc) + 5 H2O => 6 D-Glucose in the cytosol. Glucan hydrolysis by beta-1,4- and beta-1,3 glucosidase, encoded by k141_51_10 or k141_51_4.

Putative Transporters
- 4-Aminobutanoate [cytosol] + L-Glutamate [extracellular space] <=> 4-Aminobutanoate [extracellular space] + L-Glutamate [cytosol]. 4-aminobutyrate/glutamate antiport, encoded by k141_26_3.

Sulfite metabolism
- Mercaptopyruvate + Sulfite => Pyruvate + Thiosulfate in the cytosol. 3-Mercaptopyruvate:Cyanide Sulfurtransferase, no gene assigned.

Citrate cycle (TCA cycle)
- Isocitrate + NAD+ <=> 2-Oxoglutarate + CO2 + NADH in the cytosol. Isocitrate dehydrogenase (NAD) (EC 1.1.1.286, 1.1.1.41), encoded by k141_13_23.

Lipids
- Acetyl-CoA + 17 H+ + 6 Malonyl CoA + 12 NADPH => 6 CO2 + 7 CoA + 5 H2O + 12 NADP+ + Tetradecanoate (n-C14:0) in the cytosol. B-ketoacyl synthetase (n-C14:0) (EC 2.3.1.41), encoded by k141_37_162.

Fatty acid elongation
- Acetyl-CoA + 20 H+ + 7 Malonyl CoA + 14 NADPH => 7 CO2 + 8 CoA + 6 H2O + Hexadecanoate (n-C16:0) + 14 NADP+ in the cytosol. B-ketoacyl synthetase (palmitate, n-C16:0) (EC 2.3.1.41, 2.3.1.85), encoded by k141_37_162.

L-alpha-aminoadipic acid (L-AAA) biosynthesis
- 2-Oxoglutarate + L-Lysine <=> L 2 Aminoadipate 6 semialdehyde + L-Glutamate in the cytosol. R00457, no gene assigned.

Laminarine Metabolism
- H2O + Laminaribiose => 2 D-Glucose in the cytosol. Laminaribiase, encoded by k141_51_10 or k141_51_4.

Alternate Carbon
- D-Mannose <=> D-Glucose in the cytosol. Manose epimerase, encoded by k141_0_108.

Terpenoid backbone biosynthesis
- 2-C-methyl-D-erythritol 2,4-cyclodiphosphate + Reduced ferredoxin + H+ <=> Oxidized ferredoxin + 1-hydroxy-2-methyl-2-(E)-butenyl 4-diphosphate + H2O in the cytosol. MECDPDH4E, encoded by k141_16_20.
- 2-C-methyl-D-erythritol 2,4-cyclodiphosphate + NADPH => 1-hydroxy-2-methyl-2-(E)-butenyl 4-diphosphate + H2O + NADP+ in the cytosol. 2C-methyl-D-erythritol 2,4 cyclodiphosphate dehydratase, encoded by k141_16_20.

Cysteine and methionine metabolism
- L-Methionine <=> D-Methionine in the cytosol. METRR, no gene assigned.

Mannitol Metabolism
- D-Mannitol + NAD+ => D-Fructose + H+ + NADH in the cytosol. Mannitol dehydrogenase (fructose) (EC 1.1.1.11, 1.1.1.67), encoded by k141_57_59.
- D-Mannitol + NAD+ <=> H+ + D-Mannose + NADH in the cytosol. Mannitol dehydrogenase (EC 1.1.1.255), encoded by k141_57_59.

Cofactor biosynthesis: Folate biosynthesis
- 2 H+ + 5,10-Methylenetetrahydrofolate + NADPH => 5-Methyltetrahydrofolate + NADP+ in the cytosol. 5, 10 methylenetetrahydrofolate reductase NADPH (EC 1.5.1.20), encoded by k141_53_147.

beta-Alanine metabolism
- L-Carnosine + H2O => Beta-Alanine + L-Histidine in the cytosol. Nalpha-(beta-alanyl)-L-histidine hydrolase IR, encoded by k141_37_171.

Other
- H+ + Ammonia <=> Ammonium in the cytosol. Ammomnium proton dissociation, spontaneous (no gene).

NO3 transport
- Nitrate [extracellular space] <=> Nitrate [cytosol]. Nitrate transport, extracellular, no gene assigned.

Biomass and maintenance functions
- ATP + H2O => ADP + H+ + Phosphate in the cytosol. Nucleoside-triphosphatase (ATP) (EC 3.6.1.15, 3.6.1.3, 3.6.1.5, 3.6.1.8, 3.6.3.1, 3.6.3.10, 3.6.3.11, 3.6.3.12, 3.6.3.14, 3.6.3.15, 3.6.3.16, 3.6.3.17, 3.6.3.18, 3.6.3.19, 3.6.3.2, 3.6.3.20, 3.6.3.21, 3.6.3.22, 3.6.3.23, 3.6.3.24, 3.6.3.25, 3.6.3.26, 3.6.3.27, 3.6.3.28, 3.6.3.29, 3.6.3.3, 3.6.3.30, 3.6.3.31, 3.6.3.32, 3.6.3.33, 3.6.3.34, 3.6.3.35, 3.6.3.36, 3.6.3.37, 3.6.3.38, 3.6.3.39, 3.6.3.4, 3.6.3.40, 3.6.3.41, 3.6.3.42, 3.6.3.43, 3.6.3.44, 3.6.3.46, 3.6.3.47, 3.6.3.48, 3.6.3.49, 3.6.3.5, 3.6.3.50, 3.6.3.51, 3.6.3.52, 3.6.3.53, 3.6.3.54, 3.6.3.6, 3.6.3.7, 3.6.3.8, 3.6.3.9, 3.6.4.1, 3.6.4.10, 3.6.4.11, 3.6.4.12, 3.6.4.13, 3.6.4.2, 3.6.4.3, 3.6.4.4, 3.6.4.5, 3.6.4.6, 3.6.4.7, 3.6.4.8, 3.6.4.9), encoded by k141_65_30.
- ATP + H2O => ADP + H+ + Phosphate in the cytosol. ATP maintenance requirement (EC 3.6.1.15, 3.6.1.3, 3.6.1.5), no gene assigned.

Ubiquinone and other terpenoid-quinone biosynthesis
- All-trans-Heptaprenyl diphosphate + Isopentenyl diphosphate => All-trans-Octaprenyl diphosphate + Diphosphate in the cytosol. R05611, no gene assigned.

ORN transport
- ATP [cytosol] + H2O [cytosol] + Ornithine [extracellular space] => ADP [cytosol] + H+ [cytosol] + Ornithine [cytosol] + Phosphate [cytosol]. Ornithine transport via ABC system (EC 3.6.3.21), encoded by k141_47_120.

TCA cycle
- ATP + Bicarbonate + Pyruvate => ADP + H+ + Oxaloacetate + Phosphate in the cytosol. Pyruvate carboxylase (EC 6.4.1.1), encoded by k141_0_88.
- Dihydrolipoamide + NAD+ => H+ + Lipoamide + NADH in the cytosol. Pyruvate dehydrogenase (dihydrolipoamide dehydrogenase) reversible (EC 1.8.1.4), encoded by k141_37_169.

Phenylalanine metabolism
- H2O + O2 + Phenethylamine => Hydrogen peroxide + Ammonium + Phenylacetaldehyde in the cytosol. Phenethylamine oxidase (EC 1.4.3.21, 1.4.3.22, 1.4.3.4, 1.4.3.6), no gene assigned.

Pyruvate metabolism/TCA Reactions
- Bicarbonate + Phosphoenolpyruvate => Oxaloacetate + Phosphate in the cytosol. Phosphoenolpyruvate carboxylase, encoded by k141_0_33.

Calvin cycle/Pentose phosphate pathway
- D-Fructose 6-phosphate + Phosphate => Acetyl phosphate + D-Erythrose 4-phosphate + H2O in the cytosol. Phosphoketolase (fructose-6-phosphate utilizing), encoded by k141_53_73.

Propanoate metabolism
- ATP + Bicarbonate + Propanoyl-CoA => ADP + H+ + (S)-Methylmalonyl-CoA + Phosphate in the cytosol. Propionyl-CoA carboxylase (EC 6.4.1.3), encoded by k141_35_2 or (k141_0_88 and k141_35_2).

Inorganic polyphosphates metabolism
- 47 GDP + Polyphosphate 50 => 47 GTP + Inorganic triphosphate in the cytosol. Polyphosphate utilization  GDP dependent, encoded by k141_0_164.
- 47 ATP + Inorganic triphosphate <=> 47 ADP + Polyphosphate 50 in the cytosol. Polyphosphate kinase  PolyP synthesis, encoded by k141_0_164.

CoA Biosynthesis
- D-4'-Phosphopantothenate + ATP + L-Cysteine => N-((R)-4-Phosphopantothenoyl)-L-cysteine + AMP + H+ + Diphosphate in the cytosol. 4'-Phosphopantothenate:L-cysteine ligase (EC 6.3.2.5), encoded by k141_47_144.

Translation
- Alpha-D-Ribose 5-phosphate + Uracil => H2O + Pseudouridine 5 phosphate in the cytosol. Pseudouridylate synthase, encoded by k141_16_72 or k141_47_148.

Raffinose Metabolism
- H2O + Raffinose => D-Fructose + Melibiose in the cytosol. Raffinose hydrolyzing enzyme (EC 3.2.1.26), encoded by k141_16_40.

Alternate Carbon source
- H2O + Raffinose => D-Fructose + Melibiose in the periplasm. Raffinose hydrolase (EC 3.2.1.26), encoded by k141_16_40.

Oxidoreduction of electron transfer metabolites
- H+ + NADPH + Succinyl-CoA <=> CoA + NADP+ + Succinic semialdehyde in the cytosol. Succinyl-coA reductase (NADPH) (EC 1.2.1.76), encoded by k141_57_63.

MAL transport
- L-Malate [cytosol] + Succinate [extracellular space] <=> L-Malate [extracellular space] + Succinate [cytosol]. SUCMALt, no gene assigned.

Phosphate and sulfur
- 3 H2O + Hydrogen sulfide + 3 NADP+ <=> 5 H+ + 3 NADPH + Sulfite in the cytosol. Sulfite reductase  NADPH2 (EC 1.8.1.2), no gene assigned.

Thiamin Biosynthesis
- L-Cysteine + 1-deoxy-D-xylulose + L-Tyrosine => 4-Hydroxy-benzyl alcohol + 4-Methyl-5-(2-hydroxyethyl)-thiazole + CO2 + H2O + 2 H+ + Ammonium + Pyruvate in the cytosol. THZSN, encoded by k141_0_124.

Tryptophan metabolism
- 2-Oxoglutarate + L-Tryptophan <=> L-Glutamate + Indolepyruvate in the cytosol. Tryptophan transaminase (EC 2.6.1.27), encoded by k141_35_12 or k141_35_61 or k141_37_27 or k141_51_32.

Aminosugar metabolism
- H2O + UDP-N-acetyl-D-glucosamine <=> N-Acetyl-D-mannosamine + H+ + UDP in the cytosol. UDP-N-acetyl-D-glucosamine 2-epimerase (Hydrolysis) (EC 3.2.1.183, 5.1.3.14, 5.1.3.7), encoded by k141_57_182.
- UDP-N-acetyl-D-glucosamine <=> UDP-N-acetyl-D-galactosamine in the cytosol. UDP-N-acetylglucosamine 4-epimerase (EC 5.1.3.2, 5.1.3.7), encoded by k141_57_135.

Peptidoglycan Metabolism
- Undecaprenyl-diphospho-N-acetylmuramoyl-L-alanyl-gamma-D-glutamyl-L-lysyl-D-alanyl-D-alanine + UDP-N-acetyl-D-glucosamine => H+ + Undecaprenyl-diphospho-N-acetylmuramoyl-(N-acetylglucosamine)-L-alanyl-gamma-D-glutamyl-L-lysyl-D-alanyl-D-alanine + UDP in the cytosol. UDP-N-acetylglucosamine-N-acetylmuramyl-(pentapeptide)pyrophosphoryl-undecaprenol N-acetylglucosamine transferase (EC 2.4.1.227), encoded by k141_21_12.

Channel-type facilitator
- Zinc [extracellular space] => Zinc [cytosol]. Cation Diffusion Facilitator (Cdf) Tcdb:2.A.4.2.3, encoded by k141_37_64.

Coenzymes and prosthetic groups
- 5-amino-1-(5-phospho-D-ribosyl)imidazole + H2O => 4-Amino-5-hydroxymethyl-2-methylpyrimidine + Glycolaldehyde + 0.5 O2 + Phosphate in the cytosol. 4 amino 5 hydroxymethyl 2 methylpyrimidine synthetase, no gene assigned.